One subsystem of Path2Models BMID000000140251, a genome-scale metabolic model of Desulfovibrio vulgaris subsp. vulgaris (strain DP4): 20 reactions and 33 genes.
The model assigns no subsystems; reactions are grouped by the KEGG pathway of their KEGG reaction, so a group may be only a fragment of its pathway. Arrows are two-way because the pipeline did not curate directions.

reaction | equation | compartment | EC | gene rule | PMID
L-Glutamate:ammonia ligase (ADP-forming) | H(+) + L-glutamine zwitterion + ADP + phosphate ⇌ NH4(+) + ATP + L-glutamate | intracellular | 6.3.1.2 | Dvul_0009 or Dvul_1805 or MetaCyc_GHS0_1862_MONOMER or MetaCyc_GHS0_9_MONOMER | -
L-Glutamate:NADP+ oxidoreductase (transaminating) | H(+) + 2-oxoglutarate + L-glutamine zwitterion + NADPH ⇌ NADP(+) + 2 L-glutamate | intracellular | 1.4.1.13 | Dvul_0103 or Dvul_0766 or Dvul_1521 or Dvul_0165 or Dvul_2024 or Dvul_2140 or Dvul_0358 or Dvul_3035 or MetaCyc_GHS0_1383_MONOMER or MetaCyc_GHS0_1569_MONOMER or MetaCyc_GHS0_1381_MONOMER | -
L-glutamate:NAD+ oxidoreductase (transaminating) | H(+) + NADH(2-) + 2-oxoglutarate + L-glutamine zwitterion ⇌ NAD(+) + 2 L-glutamate | intracellular | 1.4.1.14 | Dvul_0103 or Dvul_0766 or Dvul_1521 or Dvul_0165 or Dvul_2024 or Dvul_2140 or Dvul_0358 or Dvul_3035 or MetaCyc_GHS0_1383_MONOMER or MetaCyc_GHS0_1569_MONOMER | -
L-glutamate:NAD+ oxidoreductase (deaminating) | H2O + NAD(+) + L-glutamate ⇌ H(+) + NADH(2-) + NH4(+) + 2-oxoglutarate | intracellular | 1.4.1.2, 1.4.1.3, 1.4.1.4 | Dvul_2024 or Dvul_0103 or Dvul_0165 or Dvul_0766 or Dvul_1521 or Dvul_2140 | -
L-Glutamate:NADP+ oxidoreductase (deaminating) | H2O + NADP(+) + L-glutamate ⇌ H(+) + NH4(+) + 2-oxoglutarate + NADPH | intracellular | 1.4.1.13, 1.4.1.2, 1.4.1.3, 1.4.1.4 | Dvul_0103 or Dvul_0165 or Dvul_0766 or Dvul_1521 or Dvul_2024 or Dvul_2140 or MetaCyc_GHS0_1383_MONOMER or MetaCyc_GHS0_1569_MONOMER or MetaCyc_GHS0_1381_MONOMER | -
L-glutamate:ferredoxin oxidoreductase (transaminating) | 2 H(+) + 2 reduced ferredoxin + 2-oxoglutarate + L-glutamine zwitterion ⇌ 2 oxidized ferredoxin + 2 L-glutamate | intracellular | 1.4.7.1 | MetaCyc_GHS0_104_MONOMER or MetaCyc_GHS0_1383_MONOMER or MetaCyc_GHS0_1569_MONOMER or MetaCyc_GHS0_2353_MONOMER | -
reduced ferredoxin:dinitrogen oxidoreductase (ATP-hydrolysing) | 8 H(+) + 8 reduced ferredoxin + 16 H2O + 16 ATP + dinitrogen ⇌ 2 NH4(+) + 8 oxidized ferredoxin + 16 ADP + 16 phosphate + H2 | intracellular | 1.18.6.1 | Dvul_3090 or Dvul_3093 or Dvul_3094 or MetaCyc_GHS0_3176_MONOMER or MetaCyc_GHS0_3179_MONOMER or MetaCyc_GHS0_3180_MONOMER or MetaCyc_GHS0_3182_MONOMER or MetaCyc_GHS0_3183_MONOMER | -
nitrite:ferredoxin oxidoreductase | nitrite + 2 oxidized ferredoxin + H2O ⇌ 2 reduced ferredoxin + nitrate | intracellular | 1.7.7.2 | Dvul_1775 | -
Ammonia:ferredoxin oxidoreductase | 7 H(+) + nitrite + 6 reduced ferredoxin ⇌ NH4(+) + 6 oxidized ferredoxin + 2 H2O | intracellular | 1.7.7.1 | Dvul_2333 | -
Formamide amidohydrolase | formamide + H2O ⇌ NH4(+) + formate | intracellular | 3.5.1.49 | Dvul_1889 or MetaCyc_GHS0_1946_MONOMER | -
ammonia:ferricytochrome-c oxidoreductase | 6 H(+) + nitrite + 6 ferrocytochrome c ⇌ NH4(+) + 2 H2O + 6 ferricytochrome c | intracellular | 1.7.2.2 | Dvul_2333 | -
Reduced flavodoxin:dinitrogen oxidoreductase (ATP-hydrolysing) | H2O + ATP + 6 a reduced flavodoxin + dinitrogen ⇌ 2 NH4(+) + 6 an oxidized flavodoxin + ADP + phosphate | intracellular | 1.19.6.1 | Dvul_3090 or Dvul_3093 or Dvul_3094 | -
NIRBD-RXN.c | 5 H(+) + 3 NADH(2-) + nitrite ⇌ NH4(+) + 2 H2O + 3 NAD(+) | intracellular | 1.6.6.-, 1.7.1.4 | Dvul_2333 | -
nitrite:NAD+ oxidoreductase | H(+) + NADH(2-) + nitrate ⇌ nitrite + H2O + NAD(+) | intracellular | 1.17.3.2, 1.7.1.1, 1.7.1.2 | Dvul_1775 | -
ammonia:NAD+ oxidoreductase | 2 H(+) + NADH(2-) + hydroxylamine ⇌ NH4(+) + H2O + NAD(+) | intracellular | 1.7.1.10, 1.7.99.1 | MetaCyc_GHS0_729_MONOMER | -
Nitrite reductase (NAD(P)H) | 5 H(+) + nitrite + 3 NADPH ⇌ NH4(+) + 2 H2O + 3 NADP(+) | intracellular | 1.7.1.4 | Dvul_2333 | -
nitrite:NADP+ oxidoreductase | H(+) + nitrate + NADPH ⇌ nitrite + H2O + NADP(+) | intracellular | 1.7.1.1, 1.7.1.2, 1.7.1.3 | Dvul_1775 | -
nitrite:acceptor oxidoreductase | nitrite + H2O + an oxidized electron acceptor ⇌ nitrate + AH2 | intracellular | 1.7.99.4 | Dvul_1775 | -
Carbon-dioxide:ammonia ligase (ADP-forming,carbamate-phosphorylating) | 3 H(+) + carbamoyl phosphate(2-) + 2 ADP + phosphate ⇌ CO(2) + NH4(+) + H2O + 2 ATP | intracellular | 6.3.4.16 | MetaCyc_GHS0_2884_MONOMER | -
carbonate hydro-lyase (carbon-dioxide-forming) | H(+) + bicarbonate ⇌ CO(2) + H2O | intracellular | 1.6.5.4, 4.2.1.1 | Dvul_1380 or MetaCyc_GHS0_1424_MONOMER | -

Subsystem: Nitrogen metabolism